Glutamate metabolism in Bifidobacterium adolescentis ATCC 15703
Subsystem of AGORA 1.03 Bifidobacterium adolescentis ATCC 15703, a genome-scale metabolic model of Bifidobacterium adolescentis ATCC 15703. It holds 6 reactions and 7 genes.

1. glutamate racemase (GLUR), EC 5.1.1.3
   D-Glutamate <=> L-glutamate(1-)  (cytosol)
   Genes: 367928.17.peg.1260

2. Glutamine Synthetase (GLNS), EC 6.3.1.2
   ATP + L-glutamate(1-) + Ammonium => ADP + L-glutamine + H+ + phosphate  (cytosol)
   Genes: 367928.17.peg.1018 or 367928.6.peg.1202

3. L-Glutamate:NADP+ oxidoreductase (transaminating) (GLUOX)
   2 L-glutamate(1-) + NADP+ <=> 2-Oxoglutarate + L-glutamine + H+ + NADPH  (cytosol)
   Genes: 367928.17.peg.805 and 367928.17.peg.804

4. glutamate dehydrogenase (NADP) (GLUDy), EC 1.4.1.13, 1.4.1.3, 1.4.1.4
   L-glutamate(1-) + H2O + NADP+ <=> 2-Oxoglutarate + H+ + NADPH + Ammonium  (cytosol)
   Genes: 367928.17.peg.9

5. glutamate synthase (NADPH) (GLUSy), EC 1.4.1.13
   2-Oxoglutarate + L-glutamine + H+ + NADPH => 2 L-glutamate(1-) + NADP+  (cytosol)
   Genes: 367928.6.peg.813 and 367928.17.peg.805

6. Glutamate Decarboxylase (GLUDC), EC 4.1.1.15
   L-glutamate(1-) + H+ => 4-Aminobutanoate + CO2  (cytosol)